# Biosynthesis of amino acids - Acaryochloris marina
KEGG pathway amr01230
Organism: Acaryochloris marina (Prokaryotes > Bacteria > Cyanobacteriota > Acaryochloris)
Projected from a reference pathway through KEGG orthologs, so not all of it need apply to this organism.
Class: Pathway map

This map presents a modular architecture of the biosynthesis pathways of twenty amino acids, which may be viewed as consisting of the core part and its extensions. The core part is the KEGG module for conversion of three-carbon compounds from glyceraldehyde-3P to pyruvate, together with the pathways around serine and glycine. This KEGG module is the most conserved one in the KEGG MODULE database and is found in almost all the completely sequenced genomes. The extensions are the pathways containing the reaction modules RM001, RM033, RM032, and RM002 for biosynthesis of branched-chain amino acids (left) and basic amino acids (bottom), and the pathways for biosynthesis of histidine and aromatic amino acids (top right). It is interesting to note that the so-called essential amino acids that cannot be synthesized in human and other organisms generally appear in these extensions. Furthermore, the bottom extension of basic amino acids appears to be most divergent containing multiple pathways for lysine biosynthesis and multiple gene sets for arginine biosynthesis.

Valine/isoleucine biosynthesis, pyruvate => valine / 2-oxobutanoate => isoleucine (module M00019, complete in this genome):
1) Pyruvate => (S)-2-Acetolactate. (S)-2-Acetolactate + CO2 <=> 2 Pyruvate (R00226, EC 2.2.1.6). Catalysed by acetolactate synthase I/II/III large subunit: ilvB (AM1_1865), ilvB (AM1_3085); acetolactate synthase I/III small subunit: ilvN (AM1_2118).
2) (S)-2-Acetolactate <=> 3-Hydroxy-3-methyl-2-oxobutanoic acid (R05071, EC 1.1.1.86). Catalysed by ketol-acid reductoisomerase: ilvC (AM1_5555).
3) 3-Hydroxy-3-methyl-2-oxobutanoic acid => (R)-2,3-Dihydroxy-3-methylbutanoate. (R)-2,3-Dihydroxy-3-methylbutanoate + NADP+ <=> 3-Hydroxy-3-methyl-2-oxobutanoic acid + NADPH + H+ (R04440, EC 1.1.1.86). Catalysed by ketol-acid reductoisomerase: ilvC.
* Alternative to steps 2-3: (S)-2-Acetolactate => (R)-2,3-Dihydroxy-3-methylbutanoate. (R)-2,3-Dihydroxy-3-methylbutanoate + NADP+ <=> (S)-2-Acetolactate + NADPH + H+ (R04439, EC 1.1.1.86). Catalysed by ketol-acid reductoisomerase: ilvC.
4) (R)-2,3-Dihydroxy-3-methylbutanoate => 3-Methyl-2-oxobutanoic acid. (R)-2,3-Dihydroxy-3-methylbutanoate <=> 3-Methyl-2-oxobutanoic acid + H2O (R04441, EC 4.2.1.9). Catalysed by dihydroxy-acid dehydratase: ilvD (AM1_3143).
5) 3-Methyl-2-oxobutanoic acid <=> L-Valine. L-Valine + 2-Oxoglutarate <=> 3-Methyl-2-oxobutanoic acid + L-Glutamate (R01214, EC 2.6.1.42). Catalysed by branched-chain amino acid aminotransferase: ilvE (AM1_3646), AM1_3810, ilvE (AM1_5330).
6) New starting compound: 2-Oxobutanoate => (S)-2-Aceto-2-hydroxybutanoate. Pyruvate + 2-Oxobutanoate <=> (S)-2-Aceto-2-hydroxybutanoate + CO2 (R08648, EC 2.2.1.6). Catalysed by acetolactate synthase I/II/III large subunit: ilvB; acetolactate synthase I/III small subunit: ilvN.
7) (S)-2-Aceto-2-hydroxybutanoate <=> (R)-3-Hydroxy-3-methyl-2-oxopentanoate (R05069, EC 1.1.1.86). Catalysed by ketol-acid reductoisomerase: ilvC.
8) (R)-3-Hydroxy-3-methyl-2-oxopentanoate => (R)-2,3-Dihydroxy-3-methylpentanoate. (R)-2,3-Dihydroxy-3-methylpentanoate + NADP+ <=> (R)-3-Hydroxy-3-methyl-2-oxopentanoate + NADPH + H+ (R05068, EC 1.1.1.86). Catalysed by ketol-acid reductoisomerase: ilvC.
9) (R)-2,3-Dihydroxy-3-methylpentanoate => (S)-3-Methyl-2-oxopentanoic acid. (R)-2,3-Dihydroxy-3-methylpentanoate <=> (S)-3-Methyl-2-oxopentanoic acid + H2O (R05070, EC 4.2.1.9). Catalysed by dihydroxy-acid dehydratase: ilvD.
10) (S)-3-Methyl-2-oxopentanoic acid <=> L-Isoleucine. L-Isoleucine + 2-Oxoglutarate <=> (S)-3-Methyl-2-oxopentanoic acid + L-Glutamate (R02199, EC 2.6.1.42). Catalysed by branched-chain amino acid aminotransferase: ilvE, AM1_3810.

Lysine biosynthesis, DAP aminotransferase pathway, aspartate => lysine (module M00527, complete in this genome):
1) L-Aspartate => 4-Phospho-L-aspartate. ATP + L-Aspartate <=> ADP + 4-Phospho-L-aspartate (R00480, EC 2.7.2.4). Catalysed by aspartate kinase: lysC (AM1_0770).
2) 4-Phospho-L-aspartate => L-Aspartate 4-semialdehyde. L-Aspartate 4-semialdehyde + Orthophosphate + NADP+ <=> 4-Phospho-L-aspartate + NADPH + H+ (R02291, EC 1.2.1.11). Catalysed by aspartate-semialdehyde dehydrogenase: asd (AM1_3447).
3) L-Aspartate 4-semialdehyde => (2S,4S)-4-Hydroxy-2,3,4,5-tetrahydrodipicolinate. L-Aspartate 4-semialdehyde + Pyruvate <=> (2S,4S)-4-Hydroxy-2,3,4,5-tetrahydrodipicolinate + H2O (R10147, EC 4.3.3.7). Catalysed by 4-hydroxy-tetrahydrodipicolinate synthase: dapA (AM1_3445).
4) (2S,4S)-4-Hydroxy-2,3,4,5-tetrahydrodipicolinate => 2,3,4,5-Tetrahydrodipicolinate. 2,3,4,5-Tetrahydrodipicolinate + NAD+ + H2O <=> (2S,4S)-4-Hydroxy-2,3,4,5-tetrahydrodipicolinate + NADH + H+ (R04198, EC 1.17.1.8). Catalysed by 4-hydroxy-tetrahydrodipicolinate reductase: dapB (AM1_5551). Alternatively: 2,3,4,5-Tetrahydrodipicolinate + NADP+ + H2O <=> (2S,4S)-4-Hydroxy-2,3,4,5-tetrahydrodipicolinate + NADPH + H+ (R04199, EC 1.17.1.8). Catalysed by 4-hydroxy-tetrahydrodipicolinate reductase: dapB.
5) 2,3,4,5-Tetrahydrodipicolinate => LL-2,6-Diaminoheptanedioate. LL-2,6-Diaminoheptanedioate + 2-Oxoglutarate <=> 2,3,4,5-Tetrahydrodipicolinate + L-Glutamate + H2O (R07613, EC 2.6.1.83). Catalysed by LL-diaminopimelate aminotransferase: AM1_1880, AM1_3577.
6) LL-2,6-Diaminoheptanedioate <=> meso-2,6-Diaminoheptanedioate (R02735, EC 5.1.1.7). Catalysed by diaminopimelate epimerase: dapF (AM1_2349).
7) meso-2,6-Diaminoheptanedioate => L-Lysine. meso-2,6-Diaminoheptanedioate <=> L-Lysine + CO2 (R00451, EC 4.1.1.20). Catalysed by diaminopimelate decarboxylase: lysA (AM1_0412).

Glycolysis, core module involving three-carbon compounds (module M00002, complete in this genome):
1) Glycerone phosphate <=> D-Glyceraldehyde 3-phosphate. D-Glyceraldehyde 3-phosphate <=> Glycerone phosphate (R01015, EC 5.3.1.1). Catalysed by triosephosphate isomerase (TIM): tpiA (AM1_4389).
2) D-Glyceraldehyde 3-phosphate <=> 3-Phospho-D-glyceroyl phosphate. D-Glyceraldehyde 3-phosphate + Orthophosphate + NAD+ <=> 3-Phospho-D-glyceroyl phosphate + NADH + H+ (R01061, EC 1.2.1.12, 1.2.1.59). Catalysed by glyceraldehyde 3-phosphate dehydrogenase (phosphorylating): gapA (AM1_0949); glyceraldehyde-3-phosphate dehydrogenase (NAD(P)+) (phosphorylating): gapA (AM1_4369). Alternatively: D-Glyceraldehyde 3-phosphate + Orthophosphate + NADP+ <=> 3-Phospho-D-glyceroyl phosphate + NADPH + H+ (R01063, EC 1.2.1.59). Catalysed by glyceraldehyde-3-phosphate dehydrogenase (NAD(P)+) (phosphorylating): gapA.
3) 3-Phospho-D-glyceroyl phosphate <=> 3-Phospho-D-glycerate. ATP + 3-Phospho-D-glycerate <=> ADP + 3-Phospho-D-glyceroyl phosphate (R01512, EC 2.7.2.3). Catalysed by phosphoglycerate kinase: pgk (AM1_0637).
4) 3-Phospho-D-glycerate <=> 2-Phospho-D-glycerate. 2-Phospho-D-glycerate <=> 3-Phospho-D-glycerate (R01518, EC 5.4.2.12). Catalysed by 2,3-bisphosphoglycerate-independent phosphoglycerate mutase: gpmI (AM1_1643).
5) 2-Phospho-D-glycerate <=> Phosphoenolpyruvate. 2-Phospho-D-glycerate <=> Phosphoenolpyruvate + H2O (R00658, EC 4.2.1.11). Catalysed by enolase 1/2/3: eno (AM1_3978).
6) Phosphoenolpyruvate => Pyruvate. ATP + Pyruvate <=> ADP + Phosphoenolpyruvate (R00200, EC 2.7.1.40). Catalysed by pyruvate kinase: AM1_0444, pykF (AM1_0950), pykF (AM1_3315).

Tryptophan biosynthesis, chorismate => tryptophan (module M00023, complete in this genome):
1) Chorismate => Anthranilate. Chorismate + Ammonia <=> Anthranilate + Pyruvate + H2O (R00985, EC 4.1.3.27). Catalysed by anthranilate synthase component I: trpE (AM1_5143); anthranilate synthase component II: pabA (AM1_1430). Alternatively: Chorismate + L-Glutamine <=> Anthranilate + Pyruvate + L-Glutamate (R00986, EC 4.1.3.27). Catalysed by anthranilate synthase component I: trpE; anthranilate synthase component II: pabA.
2) Anthranilate => N-(5-Phospho-D-ribosyl)anthranilate. N-(5-Phospho-D-ribosyl)anthranilate + Diphosphate <=> Anthranilate + 5-Phospho-alpha-D-ribose 1-diphosphate (R01073, EC 2.4.2.18). Catalysed by anthranilate phosphoribosyltransferase: trpD (AM1_2932).
3) N-(5-Phospho-D-ribosyl)anthranilate <=> 1-(2-Carboxyphenylamino)-1-deoxy-D-ribulose 5-phosphate (R03509, EC 5.3.1.24). Catalysed by phosphoribosylanthranilate isomerase: trpF (AM1_1638), trpF1 (AM1_6103).
4) 1-(2-Carboxyphenylamino)-1-deoxy-D-ribulose 5-phosphate => Indoleglycerol phosphate. 1-(2-Carboxyphenylamino)-1-deoxy-D-ribulose 5-phosphate <=> Indoleglycerol phosphate + CO2 + H2O (R03508, EC 4.1.1.48). Catalysed by indole-3-glycerol phosphate synthase: trpC (AM1_4360).
5) Indoleglycerol phosphate => L-Tryptophan. L-Serine + Indoleglycerol phosphate <=> L-Tryptophan + D-Glyceraldehyde 3-phosphate + H2O (R02722, EC 4.2.1.20). Catalysed by tryptophan synthase alpha chain: trpA (AM1_1347); tryptophan synthase beta chain: trpB (AM1_4805).

Threonine biosynthesis, aspartate => homoserine => threonine (module M00018, complete in this genome):
1) L-Aspartate => 4-Phospho-L-aspartate. Reaction R00480 (lysC), as in step 1 of module M00527.
2) 4-Phospho-L-aspartate => L-Aspartate 4-semialdehyde. Reaction R02291 (asd), as in step 2 of module M00527.
3) L-Aspartate 4-semialdehyde => L-Homoserine. L-Homoserine + NAD+ <=> L-Aspartate 4-semialdehyde + NADH + H+ (R01773, EC 1.1.1.3). Catalysed by homoserine dehydrogenase: thrA (AM1_2061). Alternatively: L-Homoserine + NADP+ <=> L-Aspartate 4-semialdehyde + NADPH + H+ (R01775, EC 1.1.1.3). Catalysed by homoserine dehydrogenase: thrA.
4) L-Homoserine => O-Phospho-L-homoserine. ATP + L-Homoserine <=> ADP + O-Phospho-L-homoserine (R01771, EC 2.7.1.39). Catalysed by homoserine kinase: thrB (AM1_4860).
5) O-Phospho-L-homoserine => L-Threonine. O-Phospho-L-homoserine + H2O <=> L-Threonine + Orthophosphate (R01466, EC 4.2.3.1). Catalysed by threonine synthase: thrC (AM1_0920), thrC (AM1_1245).

Ornithine biosynthesis, glutamate => ornithine (module M00028, complete in this genome):
1) L-Glutamate => N-Acetyl-L-glutamate. Acetyl-CoA + L-Glutamate <=> CoA + N-Acetyl-L-glutamate (R00259, EC 2.3.1.1). Catalysed by amino-acid N-acetyltransferase: AM1_2870; glutamate N-acetyltransferase / amino-acid N-acetyltransferase: argJ (AM1_1094).
2) N-Acetyl-L-glutamate => N-Acetyl-L-glutamate 5-phosphate. ATP + N-Acetyl-L-glutamate <=> ADP + N-Acetyl-L-glutamate 5-phosphate (R02649, EC 2.7.2.8). Catalysed by acetylglutamate kinase: argB (AM1_4108).
3) N-Acetyl-L-glutamate 5-phosphate => N-Acetyl-L-glutamate 5-semialdehyde. N-Acetyl-L-glutamate 5-semialdehyde + Orthophosphate + NADP+ <=> N-Acetyl-L-glutamate 5-phosphate + NADPH + H+ (R03443, EC 1.2.1.38). Catalysed by N-acetyl-gamma-glutamyl-phosphate reductase: argC (AM1_0609).
4) N-Acetyl-L-glutamate 5-semialdehyde => N-Acetylornithine. N-Acetylornithine + 2-Oxoglutarate <=> N-Acetyl-L-glutamate 5-semialdehyde + L-Glutamate (R02283, EC 2.6.1.11). Catalysed by acetylornithine/N-succinyldiaminopimelate aminotransferase: AM1_1461.
5) N-Acetylornithine => L-Ornithine. N-Acetylornithine + L-Glutamate <=> L-Ornithine + N-Acetyl-L-glutamate (R02282, EC 2.3.1.35). Catalysed by glutamate N-acetyltransferase / amino-acid N-acetyltransferase: argJ.

Pentose phosphate pathway, non-oxidative phase, fructose-6P => ribose-5P (module M00007, complete in this genome):
1) D-Fructose 6-phosphate + D-Glyceraldehyde 3-phosphate <=> D-Erythrose 4-phosphate + D-Xylulose 5-phosphate (R01067, EC 2.2.1.1). Catalysed by transketolase: tktA (AM1_5521).
2) D-Erythrose 4-phosphate + D-Fructose 6-phosphate <=> Sedoheptulose 7-phosphate + D-Glyceraldehyde 3-phosphate. Sedoheptulose 7-phosphate + D-Glyceraldehyde 3-phosphate <=> D-Erythrose 4-phosphate + D-Fructose 6-phosphate (R08575, EC 2.2.1.2). Catalysed by transaldolase: AM1_1655, tal (AM1_2876), tal (AM1_6011); transaldolase / glucose-6-phosphate isomerase: tal (AM1_6318).
3) Sedoheptulose 7-phosphate + D-Glyceraldehyde 3-phosphate <=> D-Ribose 5-phosphate + D-Xylulose 5-phosphate (R01641, EC 2.2.1.1). Catalysed by transketolase: tktA.
4) D-Xylulose 5-phosphate <=> D-Ribulose 5-phosphate. D-Ribulose 5-phosphate <=> D-Xylulose 5-phosphate (R01529, EC 5.1.3.1). Catalysed by ribulose-phosphate 3-epimerase: rpe (AM1_1399).
5) D-Ribulose 5-phosphate <=> D-Ribose 5-phosphate. D-Ribose 5-phosphate <=> D-Ribulose 5-phosphate (R01056, EC 5.3.1.6). Catalysed by ribose 5-phosphate isomerase A: rpiA (AM1_2415); ribose 5-phosphate isomerase B: rpiB (AM1_6263).

Citrate cycle, first carbon oxidation, oxaloacetate => 2-oxoglutarate (module M00010, complete in this genome):
1) Oxaloacetate + Acetyl-CoA => Citrate. Citrate + CoA <=> Acetyl-CoA + H2O + Oxaloacetate (R00351, EC 2.3.3.1, 2.3.3.5). Catalysed by citrate synthase: gltA (AM1_2157), gltA (AM1_4002).
2) Citrate => Isocitrate. Citrate <=> cis-Aconitate + H2O (R01325, EC 4.2.1.3). Catalysed by aconitate hydratase 2 / 2-methylisocitrate dehydratase: acnB (AM1_1630). Then: Isocitrate <=> cis-Aconitate + H2O (R01900, EC 4.2.1.3). Catalysed by aconitate hydratase 2 / 2-methylisocitrate dehydratase: acnB. Alternatively: Citrate <=> Isocitrate (R01324, EC 4.2.1.3). Catalysed by aconitate hydratase 2 / 2-methylisocitrate dehydratase: acnB.
3) Isocitrate => 2-Oxoglutarate. Isocitrate + NADP+ <=> Oxalosuccinate + NADPH + H+ (R01899, EC 1.1.1.42). Catalysed by isocitrate dehydrogenase: icd (AM1_5754). Then: Oxalosuccinate <=> 2-Oxoglutarate + CO2 (R00268, EC 1.1.1.42). Catalysed by isocitrate dehydrogenase: icd. Alternatively: Isocitrate + NADP+ <=> 2-Oxoglutarate + CO2 + NADPH + H+ (R00267, EC 1.1.1.42). Catalysed by isocitrate dehydrogenase: icd. Alternatively: Isocitrate + NAD+ <=> 2-Oxoglutarate + CO2 + NADH + H+ (R00709, EC 1.1.1.41). Catalysed by isocitrate dehydrogenase (NAD+): icd (AM1_5753).

Proline biosynthesis, glutamate => proline (module M00015, complete in this genome):
1) L-Glutamate => L-Glutamyl 5-phosphate. ATP + L-Glutamate <=> ADP + L-Glutamyl 5-phosphate (R00239, EC 2.7.2.11). Catalysed by glutamate 5-kinase: proB (AM1_4676).
2) L-Glutamyl 5-phosphate => L-Glutamate 5-semialdehyde. L-Glutamate 5-semialdehyde + Orthophosphate + NADP+ <=> L-Glutamyl 5-phosphate + NADPH + H+ (R03313, EC 1.2.1.41). Catalysed by glutamate-5-semialdehyde dehydrogenase: AM1_1006, proA (AM1_2014).
3) L-Glutamate 5-semialdehyde => (S)-1-Pyrroline-5-carboxylate. L-Glutamate 5-semialdehyde <=> (S)-1-Pyrroline-5-carboxylate + H2O (R03314). Non-enzymatic.
4) (S)-1-Pyrroline-5-carboxylate => L-Proline. L-Proline + NADP+ <=> (S)-1-Pyrroline-5-carboxylate + NADPH + H+ (R01251, EC 1.5.1.2). Catalysed by pyrroline-5-carboxylate reductase: proC (AM1_5367).

Arginine biosynthesis, ornithine => arginine (module M00844, complete in this genome):
1) Carbamoyl phosphate + L-Ornithine => L-Citrulline. Carbamoyl phosphate + L-Ornithine <=> Orthophosphate + L-Citrulline (R01398, EC 2.1.3.3). Catalysed by ornithine carbamoyltransferase: argF (AM1_5620).
2) L-Citrulline + L-Aspartate => N-(L-Arginino)succinate. ATP + L-Citrulline + L-Aspartate <=> AMP + Diphosphate + N-(L-Arginino)succinate (R01954, EC 6.3.4.5). Catalysed by argininosuccinate synthase: argG (AM1_4234).
3) N-(L-Arginino)succinate => L-Arginine + Fumarate. N-(L-Arginino)succinate <=> Fumarate + L-Arginine (R01086, EC 4.3.2.1). Catalysed by argininosuccinate lyase: argH (AM1_4415).

Cysteine biosynthesis, serine => cysteine (module M00021, complete in this genome):
1) L-Serine => O-Acetyl-L-serine. L-Serine + Acetyl-CoA <=> O-Acetyl-L-serine + CoA (R00586, EC 2.3.1.30). Catalysed by serine O-acetyltransferase: cysE (AM1_0935), cysE (AM1_1002).
2) O-Acetyl-L-serine + Hydrogen sulfide => L-Cysteine. O-Acetyl-L-serine + Hydrogen sulfide <=> L-Cysteine + Acetate (R00897, EC 2.5.1.47). Catalysed by cysteine synthase: cysK (AM1_2417), AM1_5090, cysK (AM1_A0303).

Methionine biosynthesis, aspartate => homoserine => methionine (module M00017, partly present):
1) L-Aspartate => 4-Phospho-L-aspartate. Reaction R00480 (lysC), as in step 1 of module M00527.
2) 4-Phospho-L-aspartate => L-Aspartate 4-semialdehyde. Reaction R02291 (asd), as in step 2 of module M00527.
3) L-Aspartate 4-semialdehyde => L-Homoserine. Reaction R01773 (thrA), as in step 3 of module M00018. Alternatively: Reaction R01775 (thrA), as in step 3 of module M00018.
4) L-Homoserine => O-Succinyl-L-homoserine. Reaction R01777. No gene is listed for this step.
5) O-Succinyl-L-homoserine => L-Cystathionine. Reaction R03260. No gene is listed for this step.
6) From the product of step 3: L-Homoserine => O-Phospho-L-homoserine. Reaction R01771 (thrB), as in step 4 of module M00018.
7) O-Phospho-L-homoserine => L-Cystathionine. Reaction R13363. No gene is listed for this step.
8) L-Cystathionine => L-Homocysteine. Reaction R01286. No gene is listed for this step.
9) L-Homocysteine => L-Methionine. 5-Methyltetrahydrofolate + L-Homocysteine <=> Tetrahydrofolate + L-Methionine (R00946, EC 2.1.1.13). Catalysed by 5-methyltetrahydrofolate--homocysteine methyltransferase: metH (AM1_1256). Alternatively: 5-Methyltetrahydropteroyltri-L-glutamate + L-Homocysteine <=> Tetrahydropteroyltri-L-glutamate + L-Methionine (R04405, EC 2.1.1.14). Catalysed by 5-methyltetrahydropteroyltriglutamate--homocysteine methyltransferase: metE (AM1_F0042).

Shikimate pathway, phosphoenolpyruvate + erythrose-4P => chorismate (module M00022, partly present):
1) Phosphoenolpyruvate + D-Erythrose 4-phosphate => 2-Dehydro-3-deoxy-D-arabino-heptonate 7-phosphate. Phosphoenolpyruvate + D-Erythrose 4-phosphate + H2O <=> 2-Dehydro-3-deoxy-D-arabino-heptonate 7-phosphate + Orthophosphate (R01826, EC 2.5.1.54). Catalysed by 3-deoxy-7-phosphoheptulonate synthase: aroG (AM1_1389); 3-deoxy-7-phosphoheptulonate synthase: ccmA (AM1_5422).
2) 2-Dehydro-3-deoxy-D-arabino-heptonate 7-phosphate => 3-Dehydroquinate. 2-Dehydro-3-deoxy-D-arabino-heptonate 7-phosphate <=> 3-Dehydroquinate + Orthophosphate (R03083, EC 4.2.3.4). Catalysed by 3-dehydroquinate synthase: aroB (AM1_5373).
3) 3-Dehydroquinate => 3-Dehydroshikimate. 3-Dehydroquinate <=> 3-Dehydroshikimate + H2O (R03084, EC 4.2.1.10). Catalysed by 3-dehydroquinate dehydratase II: aroQ (AM1_1943).
4) 3-Dehydroshikimate => Shikimate. Reaction R02413. No gene is listed for this step.
5) Shikimate => Shikimate 3-phosphate. ATP + Shikimate <=> ADP + Shikimate 3-phosphate (R02412, EC 2.7.1.71). Catalysed by shikimate kinase: aroK (AM1_4657).
6) Shikimate 3-phosphate => 5-O-(1-Carboxyvinyl)-3-phosphoshikimate. Phosphoenolpyruvate + Shikimate 3-phosphate <=> Orthophosphate + 5-O-(1-Carboxyvinyl)-3-phosphoshikimate (R03460, EC 2.5.1.19). Catalysed by 3-phosphoshikimate 1-carboxyvinyltransferase: aroA (AM1_2309).
7) 5-O-(1-Carboxyvinyl)-3-phosphoshikimate => Chorismate. 5-O-(1-Carboxyvinyl)-3-phosphoshikimate <=> Chorismate + Orthophosphate (R01714, EC 4.2.3.5). Catalysed by chorismate synthase: aroC (AM1_1139).

Histidine biosynthesis, PRPP => histidine (module M00026, partly present):
1) 5-Phospho-alpha-D-ribose 1-diphosphate => 1-(5-Phospho-D-ribosyl)-ATP. 1-(5-Phospho-D-ribosyl)-ATP + Diphosphate <=> ATP + 5-Phospho-alpha-D-ribose 1-diphosphate (R01071, EC 2.4.2.17). Catalysed by ATP phosphoribosyltransferase: hisG (AM1_3992); ATP phosphoribosyltransferase regulatory subunit: hisZ (AM1_3991).
2) 1-(5-Phospho-D-ribosyl)-ATP => Phosphoribosyl-AMP. 1-(5-Phospho-D-ribosyl)-ATP + H2O <=> Phosphoribosyl-AMP + Diphosphate (R04035, EC 3.6.1.31). Catalysed by phosphoribosyl-AMP cyclohydrolase / phosphoribosyl-ATP pyrophosphohydrolase: hisI (AM1_2558).
3) Phosphoribosyl-AMP => 5-(5-Phospho-D-ribosylaminoformimino)-1-(5-phosphoribosyl)-imidazole-4-carboxamide. Phosphoribosyl-AMP + H2O <=> 5-(5-Phospho-D-ribosylaminoformimino)-1-(5-phosphoribosyl)-imidazole-4-carboxamide (R04037, EC 3.5.4.19). Catalysed by phosphoribosyl-AMP cyclohydrolase: AM1_3053; phosphoribosyl-AMP cyclohydrolase / phosphoribosyl-ATP pyrophosphohydrolase: hisI.
4) 5-(5-Phospho-D-ribosylaminoformimino)-1-(5-phosphoribosyl)-imidazole-4-carboxamide <=> N-(5'-Phospho-D-1'-ribulosylformimino)-5-amino-1-(5''-phospho-D-ribosyl)-4-imidazolecarboxamide (R04640, EC 5.3.1.16). Catalysed by phosphoribosylformimino-5-aminoimidazole carboxamide ribotide isomerase: hisA (AM1_1514).
5) N-(5'-Phospho-D-1'-ribulosylformimino)-5-amino-1-(5''-phospho-D-ribosyl)-4-imidazolecarboxamide => D-erythro-1-(Imidazol-4-yl)glycerol 3-phosphate. N-(5'-Phospho-D-1'-ribulosylformimino)-5-amino-1-(5''-phospho-D-ribosyl)-4-imidazolecarboxamide + L-Glutamine <=> D-erythro-1-(Imidazol-4-yl)glycerol 3-phosphate + 1-(5'-Phosphoribosyl)-5-amino-4-imidazolecarboxamide + L-Glutamate (R04558, EC 4.3.2.10). Catalysed by imidazole glycerol-phosphate synthase subunit HisF: hisF (AM1_5790); imidazole glycerol-phosphate synthase subunit HisH: hisH (AM1_2049).
6) D-erythro-1-(Imidazol-4-yl)glycerol 3-phosphate => 3-(Imidazol-4-yl)-2-oxopropyl phosphate. Reaction R03457. No gene is listed for this step.
7) 3-(Imidazol-4-yl)-2-oxopropyl phosphate => L-Histidinol phosphate. L-Histidinol phosphate + 2-Oxoglutarate <=> 3-(Imidazol-4-yl)-2-oxopropyl phosphate + L-Glutamate (R03243, EC 2.6.1.9). Catalysed by histidinol-phosphate aminotransferase: hisC (AM1_5733).
8) L-Histidinol phosphate => L-Histidinol. Reaction R03013. No gene is listed for this step.
9) L-Histidinol => L-Histidinal. L-Histidinol + NAD+ <=> L-Histidinal + NADH + H+ (R03012, EC 1.1.1.23). Catalysed by histidinol dehydrogenase: hisD (AM1_2902), hisD (AM1_3589).
10) L-Histidinal => L-Histidine. L-Histidinal + H2O + NAD+ <=> L-Histidine + NADH + H+ (R01163, EC 1.1.1.23). Catalysed by histidinol dehydrogenase: hisD.

Phenylalanine biosynthesis, chorismate => phenylpyruvate => phenylalanine (module M00024, partly present):
1) Chorismate <=> Prephenate (R01715, EC 5.4.99.5). Catalysed by chorismate mutase: aroH (AM1_0010), aroH (AM1_6409).
2) Prephenate => Phenylpyruvate. Prephenate <=> Phenylpyruvate + H2O + CO2 (R01373, EC 4.2.1.51). Catalysed by prephenate dehydratase: AM1_1839.
3) Phenylpyruvate => L-Phenylalanine. L-Phenylalanine + 2-Oxoglutarate <=> Phenylpyruvate + L-Glutamate (R00694, EC 2.6.1.1, 2.6.1.9). Catalysed by aspartate aminotransferase: AM1_2621; histidinol-phosphate aminotransferase: hisC.

Isoleucine biosynthesis, pyruvate => 2-oxobutanoate (module M00535, partly present):
1) Pyruvate => (R)-2-Methylmalate. Reaction R07399. No gene is listed for this step.
2) (R)-2-Methylmalate => 2-Methylmaleate. (R)-2-Methylmalate <=> 2-Methylmaleate + H2O (R03896, EC 4.2.1.35). Catalysed by 3-isopropylmalate/(R)-2-methylmalate dehydratase large subunit: leuC (AM1_4505); 3-isopropylmalate/(R)-2-methylmalate dehydratase small subunit: leuD (AM1_0904).
3) 2-Methylmaleate => D-erythro-3-Methylmalate. 2-Methylmaleate + H2O <=> D-erythro-3-Methylmalate (R03898, EC 4.2.1.35). Catalysed by 3-isopropylmalate/(R)-2-methylmalate dehydratase large subunit: leuC; 3-isopropylmalate/(R)-2-methylmalate dehydratase small subunit: leuD.
4) D-erythro-3-Methylmalate => 2-Oxobutanoate. 2-Oxobutanoate + CO2 + NADH + H+ <=> D-erythro-3-Methylmalate + NAD+ (R00994, EC 1.1.1.85). Catalysed by 3-isopropylmalate dehydrogenase: leuB (AM1_0898).

Serine biosynthesis, glycerate-3P => serine (module M00020, partly present):
1) 3-Phospho-D-glycerate <=> 3-Phosphonooxypyruvate. 3-Phospho-D-glycerate + NAD+ <=> 3-Phosphonooxypyruvate + NADH + H+ (R01513, EC 1.1.1.95). Catalysed by D-3-phosphoglycerate dehydrogenase / 2-oxoglutarate reductase: serA (AM1_1274).
2) 3-Phosphonooxypyruvate <=> O-Phospho-L-serine. O-Phospho-L-serine + 2-Oxoglutarate <=> 3-Phosphonooxypyruvate + L-Glutamate (R04173, EC 2.6.1.52). Catalysed by phosphoserine aminotransferase: AM1_2154.
3) O-Phospho-L-serine => L-Serine. Reaction R00582. No gene is listed for this step.

Formaldehyde assimilation, ribulose monophosphate pathway (module M00345, partly present):
1) D-Ribulose 5-phosphate + Formaldehyde <=> D-arabino-Hex-3-ulose 6-phosphate. Reaction R05338. No gene is listed for this step.
2) D-arabino-Hex-3-ulose 6-phosphate <=> D-Fructose 6-phosphate. Reaction R05339. No gene is listed for this step.
3) D-Fructose 6-phosphate <=> D-Fructose 1,6-bisphosphate. ATP + D-Fructose 6-phosphate <=> ADP + D-Fructose 1,6-bisphosphate (R00756, EC 2.7.1.11). Catalysed by ATP-dependent phosphofructokinase / diphosphate-dependent phosphofructokinase: pfkA (AM1_3947), pfkA (AM1_D0143).
4) D-Fructose 1,6-bisphosphate <=> D-Glyceraldehyde 3-phosphate. D-Fructose 1,6-bisphosphate <=> Glycerone phosphate + D-Glyceraldehyde 3-phosphate (R01068, EC 4.1.2.13). Catalysed by fructose-bisphosphate aldolase, class I: AM1_3372; fructose-bisphosphate aldolase, class II: fba (AM1_1506).

Further reactions:
* N-Succinyl-2-L-amino-6-oxoheptanedioate => N-Succinyl-LL-2,6-diaminoheptanedioate. N-Succinyl-LL-2,6-diaminoheptanedioate + 2-Oxoglutarate <=> N-Succinyl-2-L-amino-6-oxoheptanedioate + L-Glutamate (R04475, EC 2.6.1.17). Catalysed by acetylornithine/N-succinyldiaminopimelate aminotransferase: AM1_1461.
* L-Threonine => 2-Oxobutanoate. L-Threonine <=> 2-Oxobutanoate + Ammonia (R00996, EC 4.3.1.19). Catalysed by threonine dehydratase: ilvA (AM1_4462).
* L-Methionine => S-Adenosyl-L-methionine. Orthophosphate + Diphosphate + S-Adenosyl-L-methionine <=> ATP + L-Methionine + H2O (R00177, EC 2.5.1.6). Catalysed by S-adenosylmethionine synthetase: metK (AM1_5701).
* 3-(4-Hydroxyphenyl)pyruvate => L-Tyrosine. L-Tyrosine + 2-Oxoglutarate <=> 3-(4-Hydroxyphenyl)pyruvate + L-Glutamate (R00734, EC 2.6.1.1, 2.6.1.9). Catalysed by aspartate aminotransferase: AM1_2621; histidinol-phosphate aminotransferase: hisC.
* L-Arogenate => L-Phenylalanine. L-Arogenate <=> L-Phenylalanine + H2O + CO2 (R00691, EC 4.2.1.51). Catalysed by prephenate dehydratase: AM1_1839.
* D-Ribose 5-phosphate => 5-Phospho-alpha-D-ribose 1-diphosphate. ATP + D-Ribose 5-phosphate <=> AMP + 5-Phospho-alpha-D-ribose 1-diphosphate (R01049, EC 2.7.6.1). Catalysed by ribose-phosphate pyrophosphokinase: prsA (AM1_0807).
* L-Aspartate 4-semialdehyde => L-2,4-Diaminobutanoate. L-Glutamate + L-Aspartate 4-semialdehyde <=> 2-Oxoglutarate + L-2,4-Diaminobutanoate (R06977, EC 2.6.1.76). Catalysed by diaminobutyrate-2-oxoglutarate transaminase: ectB (AM1_A0234).
* 3-Methyl-2-oxobutanoic acid => alpha-Isopropylmalate. alpha-Isopropylmalate + CoA <=> Acetyl-CoA + 3-Methyl-2-oxobutanoic acid + H2O (R01213, EC 2.3.3.13). Catalysed by 2-isopropylmalate synthase: leuA (AM1_0705), AM1_3642.
* alpha-Isopropylmalate => (2R,3S)-3-Isopropylmalate. (2R,3S)-3-Isopropylmalate <=> alpha-Isopropylmalate (R10170, EC 4.2.1.33). Catalysed by 3-isopropylmalate/(R)-2-methylmalate dehydratase large subunit: leuC; 3-isopropylmalate/(R)-2-methylmalate dehydratase small subunit: leuD.
* (2R,3S)-3-Isopropylmalate => 4-Methyl-2-oxopentanoate. (2R,3S)-3-Isopropylmalate + NAD+ <=> 4-Methyl-2-oxopentanoate + CO2 + NADH + H+ (R10052, EC 1.1.1.85). Catalysed by 3-isopropylmalate dehydrogenase: leuB.
* L-Aspartate <=> Oxaloacetate. L-Aspartate + 2-Oxoglutarate <=> Oxaloacetate + L-Glutamate (R00355, EC 2.6.1.1). Catalysed by aspartate aminotransferase: AM1_2621.
* L-Aspartate => L-Asparagine. ATP + L-Aspartate + L-Glutamine + H2O <=> AMP + Diphosphate + L-Asparagine + L-Glutamate (R00578, EC 6.3.5.4). Catalysed by asparagine synthase (glutamine-hydrolysing): AM1_0378, asnB (AM1_1915), asnB (AM1_5764).
* L-Glutamate => L-Glutamine. ATP + L-Glutamate + Ammonia <=> ADP + Orthophosphate + L-Glutamine (R00253, EC 6.3.1.2). Catalysed by glutamine synthetase: glnN (AM1_0336), glnA (AM1_1497).
* L-Glutamine => L-Glutamate. 2 L-Glutamate + NADP+ <=> L-Glutamine + 2-Oxoglutarate + NADPH + H+ (R00114, EC 1.4.1.13). Catalysed by glutamate synthase (NADPH) small chain: AM1_6355.
* Glycine <=> L-Serine. 5,10-Methylenetetrahydrofolate + Glycine + H2O <=> Tetrahydrofolate + L-Serine (R00945, EC 2.1.2.1). Catalysed by glycine hydroxymethyltransferase: glyA (AM1_1938).
* L-Serine => Pyruvate. L-Serine <=> Pyruvate + Ammonia (R00220, EC 4.3.1.19). Catalysed by threonine dehydratase: ilvA.
* (S)-1-Pyrroline-5-carboxylate => L-Proline. L-Proline + NAD+ <=> (S)-1-Pyrroline-5-carboxylate + NADH + H+ (R01248, EC 1.5.1.2). Catalysed by pyrroline-5-carboxylate reductase: proC.
* O-Phospho-L-serine => L-Cysteine. O-Phospho-L-serine + Hydrogen sulfide <=> L-Cysteine + Orthophosphate (R07274, EC 2.5.1.47). Catalysed by cysteine synthase: cysK, AM1_5090.
* L-Histidinol => L-Histidine. L-Histidinol + 2 NAD+ + H2O <=> L-Histidine + 2 NADH + 2 H+ (R01158, EC 1.1.1.23). Catalysed by histidinol dehydrogenase: hisD.
* L-Leucine <=> 4-Methyl-2-oxopentanoate. L-Leucine + 2-Oxoglutarate <=> 4-Methyl-2-oxopentanoate + L-Glutamate (R01090, EC 2.6.1.42). Catalysed by branched-chain amino acid aminotransferase: ilvE, AM1_3810.

Modules complete in this genome:
* Lysine biosynthesis, DAP aminotransferase pathway, aspartate => lysine (M00527)
* Valine/isoleucine biosynthesis, pyruvate => valine / 2-oxobutanoate => isoleucine (M00019)
* Cysteine biosynthesis, serine => cysteine (M00021)
* Tryptophan biosynthesis, chorismate => tryptophan (M00023)
* Ornithine biosynthesis, glutamate => ornithine (M00028)
* Citrate cycle, first carbon oxidation, oxaloacetate => 2-oxoglutarate (M00010)
* Glycolysis, core module involving three-carbon compounds (M00002)
* PRPP biosynthesis, ribose-5P => PRPP (M00005)
* Pentose phosphate pathway, non-oxidative phase, fructose-6P => ribose-5P (M00007)
* Proline biosynthesis, glutamate => proline (M00015)
* Threonine biosynthesis, aspartate => homoserine => threonine (M00018)
* Isoleucine biosynthesis, threonine => 2-oxobutanoate => isoleucine (M00570)
* Leucine biosynthesis, 2-oxoisovalerate => 2-oxoisocaproate (M00432)
* Arginine biosynthesis, ornithine => arginine (M00844)
